Streptomycin biosynthesis in Loigolactobacillus backii
Subsystem of Lactobacillus backii strain TMW 1.1992 (Tjmoutinho/Lactobacillus), a genome-scale metabolic model of Loigolactobacillus backii. It holds 7 reactions and 8 genes.
The model file names no subsystems; reactions are grouped by the subsystem or pathway that their identifiers have in BiGG, VMH, KEGG or MetaCyc, so a group may be only a fragment of its pathway.

reaction | equation | compartment | EC | gene rule | PMID
rxn01675_c: dTTP:alpha-D-glucose-1-phosphate thymidylyltransferase | Glucose-1-phosphate + TTP <-> PPi + dTDPglucose | cytosol | 2.7.7.24 | 375175_._22_._peg_._270 | -
rxn01997_c: dTDPglucose 4,6-hydro-lyase | dTDPglucose -> H2O + dTDP-4-oxo-6-deoxy-D-glucose | cytosol | 4.2.1.46 | 375175_._22_._peg_._272 | -
rxn02000_c: dTDP-4-dehydro-6-deoxy-D-glucose 3,5-epimerase | dTDP-4-oxo-6-deoxy-D-glucose <-> dTDP-4-oxo-L-rhamnose | cytosol | 5.1.3.13 | 375175_._22_._peg_._271 | -
rxn02003_c: dTDP-6-deoxy-L-mannose:NADP+ 4-oxidoreductase | NADP + dTDP-rhamnose <-> NADPH + H+ + dTDP-4-oxo-L-rhamnose | cytosol | 1.1.1.133 | 375175_._22_._peg_._273 or 375175_._22_._peg_._273 | -
rxn00883_c: 1D-myo-Inositol 3-phosphate phosphohydrolase | H2O + Inositol 3-phosphate -> Phosphate + L-Inositol | cytosol | 3.1.3.25 | 375175_._22_._peg_._707 | -
rxn01593_c: ATP:streptomycin 6-phosphotransferase | ATP + Streptomycin <-> ADP + Streptomycin 6-phosphate | cytosol | 2.7.1.72 | 375175_._22_._peg_._1595 or 375175_._22_._peg_._581 | -
rxn00216_c: ATP:D-glucose 6-phosphotransferase | ATP + D-Glucose <-> ADP + H+ + D-glucose-6-phosphate | cytosol | 2.7.1.1, 2.7.1.2 | 375175_._22_._peg_._1210 | -